Purine synthesis in Clostridium sp AT4
Subsystem of AGORA2 Clostridium sp AT4, a genome-scale metabolic model of Clostridium sp AT4, version 2.01. It holds 12 reactions and 12 genes.

1. adenylsuccinate lyase (ADSL1r), EC 4.3.2.2
   N6-(1,2-Dicarboxyethyl)-AMP ⇌ AMP + Fumarate  (cytosol)
   Genes: BN3656_RS11465 or BN3656_RS11465

2. adenylosuccinate lyase (ADSL2r), EC 4.3.2.2
   (S)-2-[5-Amino-1-(5-phospho-D-ribosyl)imidazole-4-carboxamido]succinate ⇌ 5-Amino-1-(5-Phospho-D-ribosyl)imidazole-4-carboxamide + Fumarate  (cytosol)
   Genes: BN3656_RS11465

3. Phosphoribosylaminoimidazolecarboxamide Formyltransferase (AICART), EC 2.1.2.3
   10-Formyltetrahydrofolate + 5-Amino-1-(5-Phospho-D-ribosyl)imidazole-4-carboxamide ⇌ 5-Formamido-1-(5-phospho-D-ribosyl)imidazole-4-carboxamide + 5,6,7,8-Tetrahydrofolate  (cytosol)
   Genes: BN3656_RS11030

4. IMP Cyclohydrolase (IMPC), EC 2.1.2.3, 3.5.4.10
   H2O + IMP ⇌ 5-Formamido-1-(5-phospho-D-ribosyl)imidazole-4-carboxamide  (cytosol)
   Genes: BN3656_RS11025

5. 1-(5-Phosphoribosyl)-5-amino-4-imidazolecarboxamide:pyrophosphate phosphoribosyltransferase (AICAMPRT)
   5-Amino-4-imidazolecarboxyamide + 5-Phospho-alpha-D-ribose 1-diphosphate → 5-Amino-1-(5-Phospho-D-ribosyl)imidazole-4-carboxamide + H+ + Diphosphate  (cytosol)
   Genes: BN3656_RS05485

6. phosphoribosylaminoimidazole carboxylase (mutase rxn) (AIRC3), EC 5.4.99.18
   5-amino-1-(5-phospho-D-ribosyl)imidazole-4-carboxylate ⇌ 5-phosphoribosyl-5-carboxyaminoimidazole  (cytosol)
   Genes: BN3656_RS15050

7. Glutamine Phosphoribosyldiphosphate Amidotransferase (GLUPRT), EC 2.4.2.14
   L-glutamine + H2O + 5-Phospho-alpha-D-ribose 1-diphosphate → L-glutamate + Diphosphate + 5-Phospho-beta-D-ribosylamine  (cytosol)
   Genes: BN3656_RS10520 or BN3656_RS11530

8. phosphoribosylglycinamide synthetase (PRAGS), EC 6.3.4.13
   ATP + Glycine + 5-Phospho-beta-D-ribosylamine → ADP + N1-(5-Phospho-D-ribosyl)glycinamide + H+ + phosphate  (cytosol)
   Genes: BN3656_RS15035

9. phosphoribosylglycinamide formyltransferase, irreversible (GARFTi), EC 2.1.2.2
   10-Formyltetrahydrofolate + N1-(5-Phospho-D-ribosyl)glycinamide → N2-Formyl-N1-(5-phospho-D-ribosyl)glycinamide + H+ + 5,6,7,8-Tetrahydrofolate  (cytosol)
   Genes: BN3656_RS15040

10. Phosphoribosylformylglycinamidine Synthase (PRFGS), EC 6.3.5.3
   ATP + N2-Formyl-N1-(5-phospho-D-ribosyl)glycinamide + L-glutamine + H2O → ADP + 2-(Formamido)-N1-(5-phospho-D-ribosyl)acetamidine + L-glutamate + H+ + phosphate  (cytosol)
   Genes: BN3656_RS10290 and BN3656_RS10290

11. phosphoribosylaminoimidazole synthase (PRAIS), EC 6.3.3.1
   ATP + 2-(Formamido)-N1-(5-phospho-D-ribosyl)acetamidine → ADP + 5-amino-1-(5-phospho-D-ribosyl)imidazole + 2 H+ + phosphate  (cytosol)
   Genes: BN3656_RS15045

12. phosphoribosylaminoimidazolesuccinocarboxamide synthase (PRASCSi), EC 6.3.2.6
   5-amino-1-(5-phospho-D-ribosyl)imidazole-4-carboxylate + L-aspartate + ATP → (S)-2-[5-Amino-1-(5-phospho-D-ribosyl)imidazole-4-carboxamido]succinate + ADP + H+ + phosphate  (cytosol)
   Genes: BN3656_RS11120